Generated by homology with MetaCyc database (JunGeng/Microbiota-D3): pyrimidine deoxyribonucleotide phosphorylation
Organism: Eshraghiella crossota DSM 2876
3 reactions and 2 genes.

1. dTDP kinase (DTDPKIN-RXN), EC 2.7.4.6
   ATP + dTDP => ADP + dTTP  (system)
   Genes: NQ527_RS10730

2. dCMP kinase (RXN-7913), EC 2.7.4.25, 2.7.4.14, 2.7.4.13
   ATP + dCMP => ADP + dCDP  (system)
   Genes: cmk

3. dCDP kinase (DCDPKIN-RXN), EC 2.7.4.6
   ATP + dCDP => ADP + dCTP  (system)
   Genes: NQ527_RS10730